Latilactobacillus_curvatus_ELA204098__testmultiplegenomes.RAST.fbamodel (TheMEMOLab/SalmonMicrobialGenomeAtlas_SMGA): Purine metabolism
Organism: Latilactobacillus curvatus
51 reactions and 47 genes.
The model file names no subsystems; reactions are grouped by the subsystem or pathway that their identifiers have in BiGG, VMH, KEGG or MetaCyc, so a group may be only a fragment of its pathway.

- ATP + AMP + H+ <=> 2 ADP in the cytosol_0. ATP:AMP phosphotransferase (EC 2.7.4.3), encoded by Latilactobacillus_curvatus_ELA204098__testmultiplegenomes.RAST.CDS.1389.
- H2O + XTP => PPi + 2 H+ + XMP in the cytosol_0. XTP pyrophosphohydrolase (EC 3.6.1.-, 3.6.1.19, 3.6.1.66), encoded by Latilactobacillus_curvatus_ELA204098__testmultiplegenomes.RAST.CDS.307.
- H2O + ATP + L-Glutamine + XMP => PPi + AMP + L-Glutamate + 3 H+ + GMP in the cytosol_0. Xanthosine-5'-phosphate:L-glutamine amido-ligase (AMP-forming) (EC 6.3.5.2), encoded by Latilactobacillus_curvatus_ELA204098__testmultiplegenomes.RAST.CDS.1520 or Latilactobacillus_curvatus_ELA204098__testmultiplegenomes.RAST.CDS.1520.
- NADPH + 2 H+ + GMP => NADP + NH3 + IMP in the cytosol_0. inosine 5 phosphate NADP plus oxidoreductase aminating (EC 1.6.6.8, 1.7.1.7), encoded by Latilactobacillus_curvatus_ELA204098__testmultiplegenomes.RAST.CDS.318.
- GTP + L-Aspartate + IMP => Phosphate + GDP + 2 H+ + Adenylosuccinate in the cytosol_0. IMP:L-aspartate ligase (GDP-forming) (EC 6.3.4.4), encoded by Latilactobacillus_curvatus_ELA204098__testmultiplegenomes.RAST.CDS.862.
- Adenylosuccinate <=> AMP + Fumarate in the cytosol_0. N6 1 2 dicarboxyethylAMP AMP lyase fumarate forming (EC 4.3.2.2), encoded by (Latilactobacillus_curvatus_ELA204098__testmultiplegenomes.RAST.CDS.555 or Latilactobacillus_curvatus_ELA204098__testmultiplegenomes.RAST.CDS.1538) or (Latilactobacillus_curvatus_ELA204098__testmultiplegenomes.RAST.CDS.555 or Latilactobacillus_curvatus_ELA204098__testmultiplegenomes.RAST.CDS.1538).
- SAICAR <=> H+ + Fumarate + AICAR in the cytosol_0. 1 5 Phosphoribosyl 5 amino 4 N succinocarboxamide imidazole AMP lyase (EC 4.3.2.2), encoded by Latilactobacillus_curvatus_ELA204098__testmultiplegenomes.RAST.CDS.555 or Latilactobacillus_curvatus_ELA204098__testmultiplegenomes.RAST.CDS.1538.
- PPi + H+ + AICAR <=> PRPP + 5-Amino-4-imidazolecarboxyamide in the cytosol_0. 1 5 Phosphoribosyl 5 amino 4 imidazolecarboxamide pyrophosphate phosphoribosyltransferase (EC 2.4.2.7), encoded by Latilactobacillus_curvatus_ELA204098__testmultiplegenomes.RAST.CDS.1217.
- PRPP + HYXN => PPi + H+ + IMP in the cytosol_0. IMP diphosphate phospho D ribosyltransferase (EC 2.4.2.8), encoded by Latilactobacillus_curvatus_ELA204098__testmultiplegenomes.RAST.CDS.1444.
- H2O + IMP <=> FAICAR in the cytosol_0. IMP 1,2-hydrolase (decyclizing) (EC 2.1.2.3, 3.5.4.10), encoded by Latilactobacillus_curvatus_ELA204098__testmultiplegenomes.RAST.CDS.547.
- 10-Formyltetrahydrofolate + AICAR <=> Tetrahydrofolate + FAICAR in the cytosol_0. 10 Formyltetrahydrofolate 5 phosphoribosyl 5 amino 4 imidazolecarboxamide formyltransferase (EC 2.1.2.3), encoded by Latilactobacillus_curvatus_ELA204098__testmultiplegenomes.RAST.CDS.547.
- 10-Formyltetrahydrofolate + GAR <=> H+ + Tetrahydrofolate + N-Formyl-GAR in the cytosol_0. 10 Formyltetrahydrofolate 5 phosphoribosylglycinamide formyltransferase (EC 2.1.2.2), encoded by Latilactobacillus_curvatus_ELA204098__testmultiplegenomes.RAST.CDS.548.
- H2O + ATP + L-Glutamine + N-Formyl-GAR => ADP + Phosphate + L-Glutamate + H+ + 5'-Phosphoribosylformylglycinamidine in the cytosol_0. 5 Phosphoribosylformylglycinamide L glutamine amido ligase ADP forming (EC 6.3.5.3), encoded by Latilactobacillus_curvatus_ELA204098__testmultiplegenomes.RAST.CDS.553 and Latilactobacillus_curvatus_ELA204098__testmultiplegenomes.RAST.CDS.551 and Latilactobacillus_curvatus_ELA204098__testmultiplegenomes.RAST.CDS.552.
- ATP + 5'-Phosphoribosylformylglycinamidine => ADP + Phosphate + H+ + AIR in the cytosol_0. 2 Formamido N1 5 phosphoribosylacetamidine cyclo ligase ADP forming (EC 6.3.3.1), encoded by Latilactobacillus_curvatus_ELA204098__testmultiplegenomes.RAST.CDS.549.
- ATP + H2CO3 + AIR => ADP + Phosphate + H+ + 5-phosphoribosyl-5-carboxyaminoimidazole in the cytosol_0. 5 amino 1 5 phospho D ribosylimidazole carbon dioxide ligase ADP forming (EC 6.3.4.18), encoded by Latilactobacillus_curvatus_ELA204098__testmultiplegenomes.RAST.CDS.556 or Latilactobacillus_curvatus_ELA204098__testmultiplegenomes.RAST.CDS.1539.
- 5-phosphoribosyl-5-carboxyaminoimidazole <=> 5'-Phosphoribosyl-4-carboxy-5-aminoimidazole in the cytosol_0. 5-carboxyamino-1-(5-phospho-D-ribosyl)imidazole carboxymutase (EC 5.4.99.18), encoded by Latilactobacillus_curvatus_ELA204098__testmultiplegenomes.RAST.CDS.557.
- ATP + L-Aspartate + 5'-Phosphoribosyl-4-carboxy-5-aminoimidazole => ADP + Phosphate + H+ + SAICAR in the cytosol_0. 1 5 Phosphoribosyl 5 amino 4 carboxyimidazole L aspartate ligase ADP forming (EC 6.3.2.6), encoded by Latilactobacillus_curvatus_ELA204098__testmultiplegenomes.RAST.CDS.554.
- H2O + NAD + IMP <=> NADH + H+ + XMP in the cytosol_0. IMP:NAD+ oxidoreductase (EC 1.1.1.205), encoded by Latilactobacillus_curvatus_ELA204098__testmultiplegenomes.RAST.CDS.309 or Latilactobacillus_curvatus_ELA204098__testmultiplegenomes.RAST.CDS.210.
- PRPP + Adenine => PPi + AMP + H+ in the cytosol_0. AMP diphosphate phospho D ribosyltransferase (EC 2.4.2.7, 2.4.2.8), encoded by Latilactobacillus_curvatus_ELA204098__testmultiplegenomes.RAST.CDS.1217.
- H2O + L-Glutamine + PRPP => PPi + L-Glutamate + H+ + 5-Phosphoribosylamine in the cytosol_0. 5 phosphoribosylamine diphosphate phospho alpha D ribosyltransferase glutamate amidating (EC 2.4.2.14), encoded by Latilactobacillus_curvatus_ELA204098__testmultiplegenomes.RAST.CDS.550.
- ATP + Glycine + 5-Phosphoribosylamine => ADP + Phosphate + H+ + GAR in the cytosol_0. 5-Phospho-D-ribosylamine:glycine ligase (ADP-forming) (EC 6.3.4.13), encoded by Latilactobacillus_curvatus_ELA204098__testmultiplegenomes.RAST.CDS.546.
- PRPP + Guanine => PPi + H+ + GMP in the cytosol_0. GMP diphosphate 5 phospho alpha D ribosyltransferase (EC 2.4.2.22, 2.4.2.7, 2.4.2.8), encoded by Latilactobacillus_curvatus_ELA204098__testmultiplegenomes.RAST.CDS.1444.
- ATP + H+ + GMP <=> ADP + GDP in the cytosol_0. ATP GMP phosphotransferase (EC 2.7.4.8), encoded by Latilactobacillus_curvatus_ELA204098__testmultiplegenomes.RAST.CDS.527 or Latilactobacillus_curvatus_ELA204098__testmultiplegenomes.RAST.CDS.1784.
- PRPP + XAN => PPi + H+ + XMP in the cytosol_0. XMP:pyrophosphate phosphoribosyltransferase (EC 2.4.2.22, 2.4.2.8), encoded by Latilactobacillus_curvatus_ELA204098__testmultiplegenomes.RAST.CDS.1540.
- H2O + Guanosine 3',5'-bis(diphosphate) => PPi + GDP in the cytosol_0. guanosine 3 5 bisdiphosphate 3 diphosphohydrolase (EC 3.1.7.2), encoded by Latilactobacillus_curvatus_ELA204098__testmultiplegenomes.RAST.CDS.472.
- H2O + ITP => PPi + 2 H+ + IMP in the cytosol_0. Inosine 5'-triphosphate pyrophosphohydrolase (EC 3.6.1.-, 3.6.1.19, 3.6.1.8), encoded by Latilactobacillus_curvatus_ELA204098__testmultiplegenomes.RAST.CDS.307.
- GTP + trdrd => H2O + dGTP + trdox in the cytosol_0. 2 Deoxyguanosine 5 triphosphate oxydized thioredoxin 2 oxidoreductase (EC 1.17.4.2), encoded by Latilactobacillus_curvatus_ELA204098__testmultiplegenomes.RAST.CDS.1113.
- Pyruvate + dGTP <=> Phosphoenolpyruvate + H+ + dGDP in the cytosol_0. dGTP pyruvate 2 O phosphotransferase (EC 2.7.1.40), encoded by Latilactobacillus_curvatus_ELA204098__testmultiplegenomes.RAST.CDS.40.
- Pyruvate + dATP <=> Phosphoenolpyruvate + H+ + dADP in the cytosol_0. dATP pyruvate 2 O phosphotransferase (EC 2.7.1.40), encoded by Latilactobacillus_curvatus_ELA204098__testmultiplegenomes.RAST.CDS.40.
- ATP + H+ + dAMP <=> ADP + dADP in the cytosol_0. ATP dAMP phosphotransferase (EC 2.7.4.11, 2.7.4.3), encoded by Latilactobacillus_curvatus_ELA204098__testmultiplegenomes.RAST.CDS.1389.
- ATP + H+ + dGMP <=> ADP + dGDP in the cytosol_0. ATP:(d)GMP phosphotransferase (EC 2.7.4.12, 2.7.4.8), encoded by Latilactobacillus_curvatus_ELA204098__testmultiplegenomes.RAST.CDS.1784 or Latilactobacillus_curvatus_ELA204098__testmultiplegenomes.RAST.CDS.527.
- 5-Hydroxy-2-oxo-4-ureido-2,5-dihydro-1H-imidazole-5-carboxylate => CO2 + (R)-Allantoin in the cytosol_0. rxn04457, encoded by unknown gene.
- H2O + Adenosine <=> D-Ribose + Adenine in the cytosol_0. Adenosine ribohydrolase (EC 3.2.2.1, 3.2.2.7, 3.2.2.8), encoded by Latilactobacillus_curvatus_ELA204098__testmultiplegenomes.RAST.CDS.191.
- H2O + Xanthosine <=> D-Ribose + XAN in the cytosol_0. Xanthosine ribohydrolase (EC 3.2.2.1, 3.2.2.8), encoded by Latilactobacillus_curvatus_ELA204098__testmultiplegenomes.RAST.CDS.204 or Latilactobacillus_curvatus_ELA204098__testmultiplegenomes.RAST.CDS.379.
- H2O + Inosine <=> D-Ribose + HYXN in the cytosol_0. Inosine ribohydrolase (EC 3.2.2.1, 3.2.2.2, 3.2.2.8), encoded by Latilactobacillus_curvatus_ELA204098__testmultiplegenomes.RAST.CDS.191 or (Latilactobacillus_curvatus_ELA204098__testmultiplegenomes.RAST.CDS.204 or Latilactobacillus_curvatus_ELA204098__testmultiplegenomes.RAST.CDS.379).
- H2O + Guanosine <=> D-Ribose + Guanine in the cytosol_0. Guanosine ribohydrolase (EC 3.2.2.1, 3.2.2.8), encoded by Latilactobacillus_curvatus_ELA204098__testmultiplegenomes.RAST.CDS.379 or Latilactobacillus_curvatus_ELA204098__testmultiplegenomes.RAST.CDS.204.
- H2O + H+ + Guanine => NH3 + XAN in the cytosol_0. Guanine aminohydrolase (EC 3.5.4.3), encoded by Latilactobacillus_curvatus_ELA204098__testmultiplegenomes.RAST.CDS.237.
- H2O + H+ + Adenine => NH3 + HYXN in the cytosol_0. Adenine aminohydrolase (EC 3.5.4.2), encoded by Latilactobacillus_curvatus_ELA204098__testmultiplegenomes.RAST.CDS.969.
- H2O + ADPribose => AMP + 2 H+ + ribose-5-phosphate in the cytosol_0. ADPribose ribophosphohydrolase (EC 3.6.1.-, 3.6.1.13, 3.6.1.21), encoded by Latilactobacillus_curvatus_ELA204098__testmultiplegenomes.RAST.CDS.1012.
- ATP + Deoxyadenosine => ADP + H+ + dAMP in the cytosol_0. ATP:deoxyadenosine 5'-phosphotransferase (EC 2.7.1.76), encoded by Latilactobacillus_curvatus_ELA204098__testmultiplegenomes.RAST.CDS.1628 and Latilactobacillus_curvatus_ELA204098__testmultiplegenomes.RAST.CDS.1628.
- ADP + trdrd => H2O + dADP + trdox in the cytosol_0. 2 Deoxyadenosine 5 diphosphate oxidized thioredoxin 2 oxidoreductase (EC 1.17.4.1), encoded by Latilactobacillus_curvatus_ELA204098__testmultiplegenomes.RAST.CDS.908 and Latilactobacillus_curvatus_ELA204098__testmultiplegenomes.RAST.CDS.129 and Latilactobacillus_curvatus_ELA204098__testmultiplegenomes.RAST.CDS.130.
- Pyruvate + GTP => GDP + Phosphoenolpyruvate + H+ in the cytosol_0. GTP pyruvate 2 O phosphotransferase (EC 2.7.1.40), encoded by Latilactobacillus_curvatus_ELA204098__testmultiplegenomes.RAST.CDS.40.
- ATP + GTP => AMP + 2 H+ + Guanosine 5'-triphosphate,3'-diphosphate in the cytosol_0. ATP GTP 3 diphosphotransferase (EC 2.7.6.5), encoded by Latilactobacillus_curvatus_ELA204098__testmultiplegenomes.RAST.CDS.472 or Latilactobacillus_curvatus_ELA204098__testmultiplegenomes.RAST.CDS.1130.
- ATP => PPi + H+ + cAMP in the cytosol_0. ATP diphosphate lyase cyclizing 3 5 cyclic AMP forming (EC 4.6.1.1), encoded by Latilactobacillus_curvatus_ELA204098__testmultiplegenomes.RAST.CDS.1129.
- H2O + GTP => Phosphate + GDP + H+ in the cytosol_0. GTP phosphohydrolase (vesicle-releasing) (EC 3.6.1.15, 3.6.1.5, 3.6.5.1), encoded by Latilactobacillus_curvatus_ELA204098__testmultiplegenomes.RAST.CDS.1366 or Latilactobacillus_curvatus_ELA204098__testmultiplegenomes.RAST.CDS.519.
- GDP + trdrd => H2O + dGDP + trdox in the cytosol_0. 2 Deoxyguanosine 5 diphosphate oxidized thioredoxin 2 oxidoreductase (EC 1.17.4.1), encoded by (Latilactobacillus_curvatus_ELA204098__testmultiplegenomes.RAST.CDS.908 and Latilactobacillus_curvatus_ELA204098__testmultiplegenomes.RAST.CDS.130 and Latilactobacillus_curvatus_ELA204098__testmultiplegenomes.RAST.CDS.129) or (Latilactobacillus_curvatus_ELA204098__testmultiplegenomes.RAST.CDS.300 or Latilactobacillus_curvatus_ELA204098__testmultiplegenomes.RAST.CDS.1925 or Latilactobacillus_curvatus_ELA204098__testmultiplegenomes.RAST.CDS.1762).
- H2O + dITP => PPi + 2 H+ + dIMP in the cytosol_0. 2'-Deoxyinosine-5'-triphosphate pyrophosphohydrolase (EC 3.6.1.-, 3.6.1.19), encoded by Latilactobacillus_curvatus_ELA204098__testmultiplegenomes.RAST.CDS.307.
- ATP + trdrd => H2O + dATP + trdox in the cytosol_0. 2 Deoxyadenosine 5 triphosphate oxydized thioredoxin 2 oxidoreductase (EC 1.17.4.2), encoded by Latilactobacillus_curvatus_ELA204098__testmultiplegenomes.RAST.CDS.1113.
- GDP + ATP => ADP + GTP in the cytosol_0. ATP GDP phosphotransferase (EC 2.7.4.6), encoded by unknown gene.
- H2O + dGMP => Phosphate + Deoxyguanosine in the cytosol_0. 2'-Deoxyguanosine 5'-monophosphate phosphohydrolase (EC 3.1.3.5), encoded by Latilactobacillus_curvatus_ELA204098__testmultiplegenomes.RAST.CDS.364.
- ATP + Deoxyguanosine => ADP + H+ + dGMP in the cytosol_0. ATP:deoxyguanosine 5'-phosphotransferase (EC 2.7.1.113), encoded by Latilactobacillus_curvatus_ELA204098__testmultiplegenomes.RAST.CDS.1628 and Latilactobacillus_curvatus_ELA204098__testmultiplegenomes.RAST.CDS.1628.